Glycosaminoglycan degradation in Odoribacter splanchnicus (strain ATCC 29572 / DSM 20712 / JCM 15291 / NCTC 10825 / 1651/6)
Subsystem of Path2Models BMID000000141734, a genome-scale metabolic model of Odoribacter splanchnicus (strain ATCC 29572 / DSM 20712 / JCM 15291 / NCTC 10825 / 1651/6). It holds 2 reactions and 4 genes.
The model assigns no subsystems; reactions are grouped by the KEGG pathway of their KEGG reaction, so a group may be only a fragment of its pathway. Arrows are two-way because the pipeline did not curate directions.

reaction | equation | compartment | EC | gene rule | PMID
MNXR17571_i: R07809_c | H2O + MNXM9280 <=> N-acetyl-D-galactosamine + MNXM9325 | intracellular | 3.2.1.52 | Odosp_0251 or Odosp_0352 or Odosp_2446 or Odosp_2447 | -
MNXR17572_i: R07810_c | H2O + MNXM7904 <=> N-acetyl-D-galactosamine + MNXM9325 | intracellular | 3.2.1.52 | Odosp_0251 or Odosp_0352 or Odosp_2446 or Odosp_2447 | -